Pathway: Inositol phosphate metabolism - Listeria monocytogenes 10403S (serotype 1/2a)
KEGG pathway lmt00562
Organism: Listeria monocytogenes 10403S (serotype 1/2a) (Prokaryotes > Bacteria > Bacilli > Listeria)
Genes are placed on KEGG's reference pathway by orthology. The organism may not use every step.
Class: Metabolism > Carbohydrate metabolism

[Reactions]
- 1D-myo-Inositol 3-phosphate => myo-Inositol. 1D-myo-Inositol 3-phosphate + H2O <=> myo-Inositol + Orthophosphate (R01187, EC 3.1.3.25). Catalysed by myo-inositol-1(or 4)-monophosphatase: LMRG_00528.
- 1-Phosphatidyl-D-myo-inositol => Inositol 1-phosphate. 1-Phosphatidyl-D-myo-inositol + H2O <=> Inositol 1-phosphate + 1,2-Diacyl-sn-glycerol (R03332, EC 3.1.4.3, 4.6.1.13). Catalysed by phospholipase C: LMRG_02627; 1-phosphatidylinositol phosphodiesterase: LMRG_02623.
- Inositol 1-phosphate => myo-Inositol. Inositol 1-phosphate + H2O <=> myo-Inositol + Orthophosphate (R01185, EC 3.1.3.25). Catalysed by myo-inositol-1(or 4)-monophosphatase: LMRG_00528.
- 3D-3,5/4-Trihydroxycyclohexane-1,2-dione => 5-Deoxy-D-glucuronate. 3D-3,5/4-Trihydroxycyclohexane-1,2-dione + H2O <=> 5-Deoxy-D-glucuronate (R08603, EC 3.7.1.22). Catalysed by 3D-(3,5/4)-trihydroxycyclohexane-1,2-dione acylhydrolase (decyclizing): LMRG_02971.
- 5-Deoxy-D-glucuronate <=> 2-Deoxy-5-keto-D-gluconic acid (R08503, EC 5.3.1.30). Catalysed by 5-deoxy-glucuronate isomerase: LMRG_00077.
- 2-Deoxy-5-keto-D-gluconic acid => 2-Deoxy-5-keto-D-gluconic acid 6-phosphate. 2-Deoxy-5-keto-D-gluconic acid + ATP <=> 2-Deoxy-5-keto-D-gluconic acid 6-phosphate + ADP (R05661, EC 2.7.1.92). Catalysed by 5-dehydro-2-deoxygluconokinase: LMRG_00078.
- 2-Deoxy-5-keto-D-gluconic acid 6-phosphate => Glycerone phosphate + 3-Oxopropanoate. 2-Deoxy-5-keto-D-gluconic acid 6-phosphate <=> 3-Oxopropanoate + Glycerone phosphate (R05378, EC 4.1.2.29). Catalysed by 6-phospho-5-dehydro-2-deoxy-D-gluconate aldolase: LMRG_01691.
- 3-Oxopropanoate => Acetyl-CoA. 3-Oxopropanoate + CoA + NAD+ <=> Acetyl-CoA + CO2 + NADH + H+ (R00705, EC 1.2.1.18, 1.2.1.27). Catalysed by malonate-semialdehyde dehydrogenase (acetylating) / methylmalonate-semialdehyde dehydrogenase: LMRG_00076.
- 3-Oxopropanoate => Acetyl-CoA. 3-Oxopropanoate + CoA + NADP+ <=> Acetyl-CoA + CO2 + NADPH + H+ (R00706, EC 1.2.1.18). Catalysed by malonate-semialdehyde dehydrogenase (acetylating) / methylmalonate-semialdehyde dehydrogenase: LMRG_00076.
- Glycerone phosphate => D-Glyceraldehyde 3-phosphate. D-Glyceraldehyde 3-phosphate <=> Glycerone phosphate (R01015, EC 5.3.1.1). Catalysed by triosephosphate isomerase (TIM): LMRG_00037, LMRG_01791.
- myo-Inositol 4-phosphate => myo-Inositol. myo-Inositol 4-phosphate + H2O <=> myo-Inositol + Orthophosphate (R01186, EC 3.1.3.25). Catalysed by myo-inositol-1(or 4)-monophosphatase: LMRG_00528.
